AGORA2 Streptococcus thermophilus CNRZ1066: Glycolysis/gluconeogenesis
Organism: Streptococcus thermophilus CNRZ1066
31 reactions and 52 genes.

1. 6-phospho-beta-glucosidase (6PHBG), EC 3.2.1.86
   H2O + Salicin 6-phosphate => 2-(Hydroxymethyl)phenol + D-Glucose 6-phosphate  (cytosol)
   Genes: STR_RS05145 or STR_RS05155 or STR_RS05150 or WP_041827039.1 or WP_002945753.1 or WP_011226016.1 or STR_RS05160 or WP_011226015.1
   MetaNetX MNXR68225

2. alpha-D-Glucose 6-phosphate ketol-isomerase (G6PI), EC 5.3.1.9
   D-Glucose 6-phosphate <=> beta-D-glucose 6-phosphate  (cytosol)
   Genes: STR_RS01160 or H0506_RS01135
   MetaNetX MNXR69084

3. beta-D-Glucose 6-phosphate ketol-isomerase (G6PI3), EC 5.3.1.9
   beta-D-glucose 6-phosphate <=> D-Fructose 6-phosphate  (cytosol)
   Genes: H0506_RS01135 or STR_RS01160
   MetaNetX MNXR82946

4. Phosphofructokinase (PFK), EC 2.7.1.11
   ATP + D-Fructose 6-phosphate => ADP + D-Fructose 1,6-bisphosphate + H+  (cytosol)
   Genes: 299768.6.1182_22.peg
   MetaNetX MNXR102507

5. Fructose-Bisphosphate Aldolase (FBA), EC 4.1.2.13
   D-Fructose 1,6-bisphosphate <=> Dihydroxyacetone phosphate + Glyceraldehyde 3-phosphate  (cytosol)
   Genes: 299768.6.1885_5.peg
   Rhea 14732; KEGG R01068; MetaNetX MNXR99459

6. Triose-Phosphate Isomerase (TPI), EC 5.3.1.1
   Dihydroxyacetone phosphate <=> Glyceraldehyde 3-phosphate  (cytosol)
   Genes: 299768.6.490_45.peg
   KEGG R01015; MetaNetX MNXR104918

7. glyceraldehyde-3-phosphate dehydrogenase (NADP+) irreversible (D_GLY3PRi)
   Glyceraldehyde 3-phosphate + H2O + NADP+ => 3-Phospho-D-glycerate + 2 H+ + NADPH  (cytosol)
   Genes: STR_RS05970

8. Phosphoglycerate Kinase (PGK), EC 2.7.2.3
   3-Phospho-D-glycerate + ATP <=> 3-Phospho-D-glyceroyl phosphate + ADP  (cytosol)
   Genes: 299768.6.1765_30.peg
   Rhea 14804; KEGG R01512; MetaNetX MNXR102538

9. Glyceraldehyde-3-Phosphate Dehydrogenase (GAPD), EC 1.2.1.12, 1.2.1.59
   Glyceraldehyde 3-phosphate + NAD+ + phosphate <=> 3-Phospho-D-glyceroyl phosphate + H+ + NADH  (cytosol)
   Genes: 299768.6.1771_11.peg
   Rhea 10303; KEGG R01061; MetaNetX MNXR100040

10. D-Glyceraldehyde-3-phosphate:NADP+ oxidoreductase(phosphorylating) (GAPD_NADP), EC 1.2.1.13, 1.2.1.59
   Glyceraldehyde 3-phosphate + NADP+ + phosphate <=> 3-Phospho-D-glyceroyl phosphate + H+ + NADPH  (cytosol)
   Genes: 299768.6.1250_12.peg
   MetaNetX MNXR50925

11. Phosphoglycerate Mutase (PGM), EC 5.4.2.1, 5.4.2.11, 5.4.2.12
   D-Glycerate 2-phosphate <=> 3-Phospho-D-glycerate  (cytosol)
   Genes: 299768.6.1190_33.peg
   Rhea 15904; KEGG R01518; MetaNetX MNXR102547

12. Glucose-6-Phosphate Isomerase (PGI), EC 5.3.1.9
   D-Glucose 6-phosphate <=> D-Fructose 6-phosphate  (cytosol)
   Genes: 299768.6.205_27.peg
   MetaNetX MNXR102535

13. Phosphoglucomutase (PGMT), EC 5.4.2.2, 5.4.2.5, 5.4.2.8
   D-Glucose 1-phosphate <=> D-Glucose 6-phosphate  (cytosol)
   Genes: STR_RS03990 or H0506_RS03910
   KEGG R08639; MetaNetX MNXR102548

14. Salicin 6 phosphate glucohydrolase (6PHBG2), EC 3.2.1.86
   H2O + Salicin 6-phosphate => 2-(Hydroxymethyl)phenol + beta-D-glucose 6-phosphate  (cytosol)
   Genes: (WP_011226016.1 or WP_041827039.1 or WP_002945753.1 or WP_011226015.1 or STR_RS05160 or STR_RS05145 or STR_RS05150 or STR_RS05155) or (WP_011226015.1 or STR_RS05160 or WP_011226016.1 or WP_041827039.1 or WP_002945753.1 or STR_RS05150 or STR_RS05155 or STR_RS05145)
   MetaNetX MNXR54928

15. Arbutin 6-phosphate glucohydrolase (AB6PGH), EC 3.2.1.86
   Arbutin 6-phosphate + H2O => D-Glucose 6-phosphate + Hydroquinone  (cytosol)
   Genes: WP_011226016.1 or WP_002945753.1 or WP_041827039.1 or WP_011226015.1 or STR_RS05160 or STR_RS05145 or STR_RS05150 or STR_RS05155
   MetaNetX MNXR80352

16. Arbutin 6-phosphate glucohydrolase (AB6PGH2), EC 3.2.1.86
   Arbutin 6-phosphate + H2O => beta-D-glucose 6-phosphate + Hydroquinone  (cytosol)
   Genes: (STR_RS05160 or WP_011226015.1 or WP_002945753.1 or WP_041827039.1 or WP_011226016.1 or STR_RS05155 or STR_RS05150 or STR_RS05145) or (STR_RS05145 or STR_RS05155 or STR_RS05150 or WP_041827039.1 or WP_002945753.1 or WP_011226016.1 or STR_RS05160 or WP_011226015.1)
   MetaNetX MNXR79708

17. alcohol dehydrogenase (ethanol) (ALCD2x), EC 1.1.1.1, 1.1.1.71
   Ethanol + NAD+ <=> Acetaldehyde + H+ + NADH  (cytosol)
   Genes: (STR_RS08840 or STR_RS04375 or STR_RS04385 or WP_011225875.1 or WP_011227149.1 or STR_RS08850 or STR_RS08835 or WP_011225876.1 or STR_RS04380 or WP_037623252.1 or STR_RS08830) or (STR_RS08830 or WP_037623252.1 or STR_RS04380 or WP_011225876.1 or STR_RS08835 or STR_RS08850 or WP_011227149.1 or STR_RS04385 or WP_011225875.1 or STR_RS04375 or STR_RS08840)
   Rhea 25293; KEGG R00754; MetaNetX MNXR95725

18. Aldehyde Dehydrogenase (Acetaldehyde, NAD) (ALDD2x), EC 1.2.1.3, 1.2.1.5
   Acetaldehyde + H2O + NAD+ => Acetate + 2 H+ + NADH  (cytosol)
   Genes: WP_041827111.1 or WP_041827167.1
   Rhea 25297; KEGG R00710; MetaNetX MNXR95749

19. Acetyl Coenzyme A Synthetase (ACS), EC 6.2.1.1
   Acetate + ATP + CoA => Acetyl-CoA + AMP + Diphosphate  (cytosol)
   Rhea 23179; KEGG R00235; MetaNetX MNXR95413

20. pyruvate dehydrogenase (dihydrolipoamide) reversible (PDHbr), EC 2.3.1.12
   S-Acetyldihydrolipoamide + CoA <=> Acetyl-CoA + dihydrolipoamide  (cytosol)
   Genes: STR_RS05075
   MetaNetX MNXR55828

21. pyruvate dehydrogenase (dihydrolipoamide dehydrogenase) (PDHc), EC 1.8.1.4
   dihydrolipoamide + NAD+ => H+ + lipoamide + NADH  (cytosol)
   Genes: STR_RS05070 or STR_RS02840
   MetaNetX MNXR55548

22. 6-phospho-beta-glucosidase (BGLA1), EC 3.2.1.86
   6-Phospho-beta-D-glucosyl-(1,4)-D-glucose + H2O => D-Glucose 6-phosphate + D-glucose  (cytosol)
   Genes: (STR_RS05160 or WP_011226015.1 or WP_002945753.1 or WP_041827039.1 or WP_011226016.1 or STR_RS05155 or STR_RS05150 or STR_RS05145) or (WP_011226016.1 or WP_002945753.1 or WP_041827039.1 or WP_011226015.1 or STR_RS05160 or STR_RS05145 or STR_RS05150 or STR_RS05155)
   MetaNetX MNXR93692

23. aldose 1-epimerase (glucose), reversible (GALM1r), EC 5.1.3.3
   beta D-glucose <=> D-glucose  (cytosol)
   Genes: H0506_RS02945 or STR_RS06585
   MetaNetX MNXR93728

24. Hexokinase (D-Glucose:ATP) (HEX1), EC 2.7.1.1, 2.7.1.2
   ATP + D-glucose => ADP + D-Glucose 6-phosphate + H+  (cytosol)
   Genes: STR_RS03695 or WP_011227073.1
   Rhea 17828; KEGG R00299; MetaNetX MNXR100612

25. Enolase (ENO), EC 4.2.1.11
   D-Glycerate 2-phosphate <=> H2O + Phosphoenolpyruvate  (cytosol)
   Genes: 299768.6.644_3.peg
   Rhea 10167; KEGG R00658; MetaNetX MNXR97932

26. Pyruvate Kinase (PYK), EC 2.7.1.40
   ADP + H+ + Phosphoenolpyruvate => ATP + Pyruvate  (cytosol)
   Genes: 299768.6.1181_36.peg
   Rhea 18160; KEGG R00200; MetaNetX MNXR103371

27. L-Lactate Dehydrogenase (LDH_L), EC 1.1.1.27
   L-lactate + NAD+ <=> H+ + NADH + Pyruvate  (cytosol)
   Genes: (STR_RS06050 or WP_011227325.1 or H0506_RS03260 or STR_RS03295) or (WP_011227325.1 or STR_RS06050 or H0506_RS03260 or STR_RS03295)
   Rhea 23447; KEGG R00703; MetaNetX MNXR101040

28. fructose-1-phosphate kinase (FRUK), EC 2.7.1.56
   ATP + D-Fructose 1-phosphate => ADP + D-Fructose 1,6-bisphosphate + H+  (cytosol)
   Genes: (unknown gene and (STR_RS02130 or WP_011226896.1)) or (STR_RS06600 or H0506_RS06370)
   MetaNetX MNXR2301

29. ATPD-glucose 6-phosphotransferase (HEXb), EC 2.7.1.1
   ATP + beta D-glucose => ADP + beta-D-glucose 6-phosphate + H+  (cytosol)
   Genes: STR_RS03695 or WP_011227073.1
   MetaNetX MNXR5673

30. Phosphofructokinase (PFK_2), EC 2.7.1.11
   ATP + D-Tagatose 6-phosphate => ADP + H+ + D-Tagatose 1,6-biphosphate  (cytosol)
   Genes: ((WP_011226896.1 or STR_RS02130) and unknown gene) or STR_RS05655 or (H0506_RS06370 or STR_RS06600)
   MetaNetX MNXR4173

31. D-Glyceraldehyde:NAD+ Oxidoreductase Ec:1.2.1.3 (r0392)
   D-Glyceraldehyde + H2O + NAD+ <=> D-glycerate + 2 H+ + NADH  (cytosol)
   Genes: WP_041827111.1 or WP_041827167.1
   MetaNetX MNXR2740